miBC2022_Adlercreutzia_murintestinalis_DSM112345-draft (thh32/MiMiC2): guanosine ribonucleotides de novo biosynthesis
Organism: an organism or community that the file does not name
5 reactions and 2 genes.

1. IMP:NAD+ oxidoreductase (rxn00834_c0), EC 1.1.1.205, 1.2.1.14
   H2O + NAD + IMP ⇌ H+ + NADH + XMP  (cytosol)
   Genes: NODE_28_length_19413_cov_16.402462_17059_15578
   KEGG R01130; MetaNetX MNXR100830

2. Xanthosine-5'-phosphate:ammonia ligase (AMP-forming) (rxn00916_c0), EC 6.3.5.2, 6.3.4.1
   ATP + NH3 + XMP → 3 H+ + AMP + PPi + GMP  (cytosol)
   Genes: NODE_2_length_128759_cov_15.094683_119586_121262
   KEGG R01230; MetaNetX MNXR100383

3. Xanthosine-5'-phosphate:L-glutamine amido-ligase (AMP-forming) (rxn00917_c0), EC 6.3.5.2, 6.3.4.1
   H2O + ATP + L-Glutamine + XMP → 3 H+ + L-Glutamate + AMP + PPi + GMP  (cytosol)
   Genes: NODE_2_length_128759_cov_15.094683_119586_121262
   KEGG R01231; MetaNetX MNXR100384

4. 6-thioinosine 5'-monophosphate:NAD+ oxidoreductase (rxn11768_c0), EC 1.1.1.205, 1.2.1.14
   H2O + NAD + 6-Thioinosine 5'-monophosphate ⇌ H+ + NADH + 6-Thioxanthine 5'-monophosphate  (cytosol)
   Genes: NODE_28_length_19413_cov_16.402462_17059_15578
   KEGG R08240; MetaNetX MNXR95106

5. 6-thioxanthine 5'-monophosphate:L-glutamine amido-ligase (AMP-forming) (rxn11772_c0), EC 6.3.5.2, 6.3.4.1
   H2O + ATP + L-Glutamine + 6-Thioxanthine 5'-monophosphate → 3 H+ + L-Glutamate + AMP + PPi + 6-Thioguanosine monophosphate  (cytosol)
   Genes: NODE_2_length_128759_cov_15.094683_119586_121262
   KEGG R08244; MetaNetX MNXR95107

Genes: NODE_28_length_19413_cov_16.402462_17059_15578, NODE_2_length_128759_cov_15.094683_119586_121262